One subsystem of blankName (saracardoso/Metabolic_Models), a genome-scale metabolic model of Homo sapiens: 4034 reactions and 586 genes (part 14 of 21).

reaction | equation | compartment | EC | gene rule | PMID
Phosphatidylcholine Scramblase | PC-LD pool [cytosol] => PC-LD pool [nucleus] | several | - | - | - Closed in the default model.
Fatty Acid Transport via Diffusion | Phytanate [extracellular] <=> Phytanate [cytosol] | several | 1.14.99.1 | - | -
Phosphate Transport, Endoplasmic Reticulum | Pi [endoplasmic reticulum] <=> Pi [cytosol] | several | - | SLC37A4 | 11879177
Phosphate Transporter, Peroxisome | Pi [cytosol] <=> Pi [peroxisome] | several | 2.4.1.198 | - | -
Transport of Pristanal, Peroxisomal | 2(S)-pristanal [peroxisome] <=> 2(S)-pristanal [cytosol] | several | - | - | -
Transport of Pristanic Acid, Peroxisomal | pristanic acid [peroxisome] => pristanic acid [cytosol] | several | 1.13.11.27 | - | - Closed in the default model.
Transport (ATP-Dependent) into Extracellular Space | ATP [cytosol] + H2O [cytosol] + pristanic acid [cytosol] => ADP [cytosol] + H+ [cytosol] + Pi [cytosol] + pristanic acid [extracellular] | several | - | - | 9831619, 5555776, 23104810
Fatty Acid Retinol Efflux | retinyl-ester [cytosol] => retinyl-ester [extracellular] | several | - | - | 1503811
Fatty Acid Retinol Efflux (9-Cis) | Fatty Acid 9-Cis-Retinol [cytosol] => Fatty Acid 9-Cis-Retinol [extracellular] | several | - | - | 1503811 Closed in the default model.
Ser/Thr Transport (from Golgi to Lysosome) | Protein-Linked Serine Or Threonine Residue (O-Glycosylation Site) [Golgi apparatus] <=> Protein-Linked Serine Or Threonine Residue (O-Glycosylation Site) [lysosome] | several | - | - | 10811962, 11161786
Bile Acid Intracellular Transport | taurocholate [peroxisome] => taurocholate [cytosol] | several | 3.2.1.26 | - | - Closed in the default model.
Bile Acid Intracellular Transport | taurochenodeoxycholate [peroxisome] => taurochenodeoxycholate [cytosol] | several | - | - | - Closed in the default model.
Thiamine Monophosphate Transport in via Anion Antiport | H2O [cytosol] + thiamin-P [extracellular] => H2O [extracellular] + thiamin-P [cytosol] | several | - | SLC19A1 | 10542220, 14770311 Closed in the default model.
Thiamine Diphosphate Transport in via Anion Antiport, Mitochondria | 2 H2O [mitochondria] + thiamin-PP [cytosol] => 2 H2O [cytosol] + thiamin-PP [mitochondria] | several | - | - | 12014993 Closed in the default model.
Thiamine Triphosphate Transport in via Anion Antiport | 3 H2O [extracellular] + thiamin-PPP [cytosol] => 3 H2O [cytosol] + thiamin-PPP [extracellular] | several | - | SLC19A1 | 10542220, 14770311 Closed in the default model.
Fatty Acid Intracellular Transport | (5Z,8Z,11Z,14Z,17Z)-eicosapentaenoyl-CoA [cytosol] => (5Z,8Z,11Z,14Z,17Z)-eicosapentaenoyl-CoA [peroxisome] | several | - | - | - Closed in the default model.
27 Hydroxy Cholesterol Transport | 26-hydroxycholesterol [endoplasmic reticulum] <=> 26-hydroxycholesterol [mitochondria] | several | - | - | -
Transport of 26-Hydroxycholesterol, Intracellular | 26-hydroxycholesterol [mitochondria] <=> 26-hydroxycholesterol [cytosol] | several | - | - | -
Transport of 26-Hydroxycholesterol, Extracellular Space, within Lipoproteins | 26-hydroxycholesterol [cytosol] => 26-hydroxycholesterol [extracellular] | several | - | - | 10998465
24 Trihydroxy Cholesterol Transport | cholest-5-ene-3beta,7alpha,24(S)-triol [endoplasmic reticulum] => cholest-5-ene-3beta,7alpha,24(S)-triol [cytosol] | several | 6.2.1.7 | - | - Closed in the default model.
24 Trihydroxy Cholesterol Transport | cholest-5-ene-3beta,7alpha,24(S)-triol [cytosol] => cholest-5-ene-3beta,7alpha,24(S)-triol [extracellular] | several | 6.2.1.7 | - | - Closed in the default model.
25 Trihydroxy Cholesterol Transport | cholest-5-ene-3beta,7alpha,25-triol [endoplasmic reticulum] <=> cholest-5-ene-3beta,7alpha,25-triol [cytosol] | several | 6.2.1.7 | - | -
25 Trihydroxy Cholesterol Transport | cholest-5-ene-3beta,7alpha,25-triol [cytosol] <=> cholest-5-ene-3beta,7alpha,25-triol [extracellular] | several | 6.2.1.7 | - | -
27 Trihydroxy Cholesterol Transport | cholest-5-ene-3beta,7alpha,27-triol [endoplasmic reticulum] <=> cholest-5-ene-3beta,7alpha,27-triol [cytosol] | several | - | - | -
27 Trihydroxy Cholesterol Transport | cholest-5-ene-3beta,7alpha,27-triol [cytosol] <=> cholest-5-ene-3beta,7alpha,27-triol [extracellular] | several | - | - | -
Transport Reaction | arachidonate [lysosome] => arachidonate [endoplasmic reticulum] | several | - | - | 11023036, 12739169, 12856180, 12883891, 1554704, 18021224, 4553030, 793184, 8725559, 8781017 Closed in the default model.
Transport Reaction | palmitate [lysosome] => palmitate [endoplasmic reticulum] | several | - | - | 11023036, 12739169, 12856180, 12883891, 1554704, 18021224, 4553030, 793184, 8725559, 8781017 Closed in the default model.
Solute Carrier Family 27 (Fatty Acid Transporter), Member 5 Tcdb:4.C.1.1.5 Tcdb:4.C.1.1.8 | stearidonic acid [lysosome] => stearidonic acid [endoplasmic reticulum] | several | - | SLC27A5 | 11023036, 12739169, 12856180, 12883891, 1554704, 18021224, 4553030, 793184, 8725559, 8781017 Closed in the default model.
Vesicular Transport | linoleate [lysosome] => linoleate [endoplasmic reticulum] | several | - | - | 11023036, 12739169, 12856180, 12883891, 1554704, 18021224, 4553030, 793184, 8725559, 8781017 Closed in the default model.
Postulated Transport Reaction | choloyl-CoA [endoplasmic reticulum] <=> choloyl-CoA [cytosol] | several | - | - | 10884298, 6469982
MAR01656 | choloyl-CoA [cytosol] <=> choloyl-CoA [peroxisome] | several | - | - | 10884298, 6469982
MAR07758 | choloyl-CoA [cytosol] + H+ [inner mitochondria] => choloyl-CoA [mitochondria] + H+ [mitochondria] | several | - | DBI | -
Postulated Transport Reaction | 25(R)DHCA-CoA [endoplasmic reticulum] + ATP [endoplasmic reticulum] + H2O [endoplasmic reticulum] => 25(R)DHCA-CoA [peroxisome] + ADP [endoplasmic reticulum] + H+ [endoplasmic reticulum] + Pi [endoplasmic reticulum] | several | - | - | 12543708, 17034878 Closed in the default model.
Vesicular Transport | ATP [peroxisome] + H2O [peroxisome] + taurocholate [peroxisome] => ADP [peroxisome] + H+ [peroxisome] + Pi [peroxisome] + taurocholate [extracellular] | several | - | - | 12663868, 14716480, 15209530, 15297262, 1599411, 17416343, 9068608 Closed in the default model.
Vesicular Transport | ATP [peroxisome] + H2O [peroxisome] + taurochenodeoxycholate [peroxisome] => ADP [peroxisome] + H+ [peroxisome] + Pi [peroxisome] + taurochenodeoxycholate [extracellular] | several | - | - | 15297262, 17416343 Closed in the default model.
Vesicular Transport | gamma-linolenate [lysosome] => gamma-linolenate [endoplasmic reticulum] | several | 3.1.1.13 | - | 11023036, 12739169, 12856180, 12883891, 1554704, 18021224, 4553030, 793184, 8725559, 8781017 Closed in the default model.
Vesicular Transport | oleate [lysosome] => oleate [endoplasmic reticulum] | several | 3.1.1.13 | - | 11023036, 12739169, 12856180, 12883891, 1554704, 18021224, 4553030, 793184, 8725559, 8781017 Closed in the default model.
Vesicular Transport | palmitolate [lysosome] => palmitolate [endoplasmic reticulum] | several | 3.1.1.13 | - | 11023036, 12739169, 12856180, 12883891, 1554704, 18021224, 4553030, 793184, 8725559, 8781017 Closed in the default model.
Vesicular Transport | linolenate [lysosome] => linolenate [endoplasmic reticulum] | several | - | - | 11023036, 12739169, 12856180, 12883891, 1554704, 18021224, 4553030, 793184, 8725559, 8781017 Closed in the default model.
Vesicular Transport | dihomo-gamma-linolenate [lysosome] => dihomo-gamma-linolenate [endoplasmic reticulum] | several | - | - | 11023036, 12739169, 12856180, 12883891, 1554704, 18021224, 4553030, 793184, 8725559, 8781017 Closed in the default model.
Free Diffusion | formaldehyde [extracellular] <=> formaldehyde [cytosol] | several | 4.2.1.1 | - | 10938543, 11493685, 12713833, 12747791, 14640555, 17259996, 17504134, 17826101, 7011879, 7672338
MAR08532 | formaldehyde [cytosol] => formaldehyde [mitochondria] | several | - | - | - Closed in the default model.
MAR03867 | formaldehyde [cytosol] => formaldehyde [peroxisome] | several | - | - | - Closed in the default model.
MAR08531 | formaldehyde [cytosol] => formaldehyde [lysosome] | several | - | - | - Closed in the default model.
Facilitated Diffusion | Pi [cytosol] => Pi [extracellular] | several | 4.2.1.1 | - | 10938543, 11493685, 12713833, 12747791, 14640555, 17259996, 17504134, 17826101, 7011879, 7672338 Closed in the default model.
Postulated Transport Reaction | palmitoleoyl-CoA [cytosol] => palmitoleoyl-CoA [mitochondria] | several | 2.3.1.86 | - | - Closed in the default model.
Utilized Transport | gamma-linolenoyl-CoA [cytosol] => gamma-linolenoyl-CoA [endoplasmic reticulum] | several | - | - | 10049700, 10574970, 11389679, 11557028, 11564694, 12824232, 12930836, 14574404, 16288981, 911815 Closed in the default model.
Utilized Transport | dihomo-gamma-linolenoyl-CoA [cytosol] <=> dihomo-gamma-linolenoyl-CoA [endoplasmic reticulum] | several | - | - | 10049700, 10574970, 11389679, 11557028, 11564694, 12824232, 12930836, 14574404, 16288981, 911815
Phosphate Transport In/Out via Na+ Symporter | 1.5 Na+ [extracellular] + Pi [extracellular] <=> 1.5 Na+ [cytosol] + Pi [cytosol] | several | - | SLC20A1 or SLC20A2 | 12759754
Transport of Acetylcarnitine from Peroxisomes to Cytosol | O-acetylcarnitine [peroxisome] => O-acetylcarnitine [cytosol] | several | - | SLC25A20 | 11257506 Closed in the default model.
O-Acetylcarnintine Transport into Mitochondria via Diffusion | O-acetylcarnitine [cytosol] <=> O-acetylcarnitine [mitochondria] | several | 3.1.3.2 | SLC25A20 | 14598172, 977593
Transport of O-Acetylcarnitine | Na+ [cytosol] + O-acetylcarnitine [cytosol] => Na+ [extracellular] + O-acetylcarnitine [extracellular] | several | - | SLC22A5 | - Closed in the default model.
Transport of Acetyl Carnitine | O-acetylcarnitine [extracellular] <=> O-acetylcarnitine [cytosol] | several | - | - | -
Transport of Dimethylnonanoylcarnitine from Peroxisomes to Cytosol | 4,8-dimethylnonanoylcarnitine [peroxisome] => 4,8-dimethylnonanoylcarnitine [cytosol] | several | - | SLC25A20 | - Closed in the default model.
Transport of Docosapentenoylcoa into Peroxisomes. | (4Z,7Z,10Z,13Z,16Z)-docosapentaenoyl-CoA [cytosol] + ATP [cytosol] + H2O [cytosol] => (4Z,7Z,10Z,13Z,16Z)-docosapentaenoyl-CoA [peroxisome] + ADP [cytosol] + H+ [cytosol] + Pi [cytosol] | several | - | ABCD1 and ABCD2 | 18854420 Closed in the default model.
Transport of 13-Docosenoylcoa into Peroxisomes | ATP [cytosol] + H2O [cytosol] + 13-Docosenoyl Coenzyme A [cytosol] => ADP [cytosol] + H+ [cytosol] + Pi [cytosol] + 13-Docosenoyl Coenzyme A [peroxisome] | several | - | ABCD1 and ABCD2 | 18854420 Closed in the default model.
Transport of Behenoylcoa into Peroxisomes | ATP [cytosol] + docosanoyl-CoA [cytosol] + H2O [cytosol] => ADP [cytosol] + docosanoyl-CoA [peroxisome] + H+ [cytosol] + Pi [cytosol] | several | - | ABCD1 and ABCD2 | 18854420 Closed in the default model.
Transport of Nervonylcoa into Peroxisomes | (15Z)-tetracosenoyl-CoA [cytosol] + ATP [cytosol] + H2O [cytosol] => (15Z)-tetracosenoyl-CoA [peroxisome] + ADP [cytosol] + H+ [cytosol] + Pi [cytosol] | several | - | ABCD1 and ABCD2 | 18854420 Closed in the default model.
Transport of Phytanoylcoa from Cytosol to Peroxisomes. | ATP [cytosol] + H2O [cytosol] + phytanoyl-CoA [cytosol] => ADP [cytosol] + H+ [cytosol] + phytanoyl-CoA [peroxisome] + Pi [cytosol] | several | - | ABCD3 | 11356164 Closed in the default model.
Transport of Stearidonylcoa into Peroxisomes. | (6Z,9Z,12Z,15Z)-octadecatetraenoyl-CoA [cytosol] + ATP [cytosol] + H2O [cytosol] => ADP [cytosol] + H+ [cytosol] + Pi [cytosol] + (6Z,9Z,12Z,15Z)-octadecatetraenoyl-CoA [peroxisome] | several | - | ABCD1 | - Closed in the default model.
Transport of Alanylalanine by the Apical Pept1 Amino Acid Transporters | H+ [extracellular] + D-alanyl-D-alanine [extracellular] => H+ [cytosol] + D-alanyl-D-alanine [cytosol] | several | - | SLC15A1 | 7858848, 14965252, 14977407, 10330047 Closed in the default model.
Transport of L-Carnosine by the Apical Pept1 Amino Acid Transporters | H+ [extracellular] + carnosine [extracellular] => carnosine [cytosol] + H+ [cytosol] | several | - | SLC15A1 | 7858848, 14965252, 14977407, 10330047 Closed in the default model.
Transport of Carnosine | carnosine [extracellular] <=> carnosine [cytosol] | several | - | - | -
Transport of Glycyl-Glycine by the Apical Pept1 Amino Acid Transporters | Glycyl-Glycine [extracellular] => Glycyl-Glycine [cytosol] | several | - | SLC15A1 | 7858848, 14965252, 14977407, 10330047 Closed in the default model.
Hydrolysis of Glycylycine for Uptake | H2O + Glycyl-Glycine => 2 glycine | cytosol | - | CNDP2 or CNDP1 | 6993048, 4652039, 4919261, 20178671, 12473676 Closed in the default model.
Transport of Glycylphenylalanine by the Apical Pept1 Amino Acid Transporters | H+ [extracellular] + Glycyl-Phenylalanine [extracellular] => H+ [cytosol] + Glycyl-Phenylalanine [cytosol] | several | - | SLC15A1 | 7858848, 14965252, 14977407, 10330047 Closed in the default model.
Transport of Glycylsarcosine by the Apical Pept1 Amino Acid Transporters | H+ [extracellular] + Glycylsarcosine [extracellular] => H+ [cytosol] + Glycylsarcosine [cytosol] | several | - | SLC15A1 | 7858848, 14965252, 14977407, 10330047 Closed in the default model.
Hydrolysis of Glycylsarcosine for Uptake | H2O + Glycylsarcosine => glycine + sarcosine | cytosol | - | TPP1 | 6746633, 4778946, 7171621, 3293467 Closed in the default model.
MAR04982 | sarcosine [cytosol] <=> sarcosine [extracellular] | several | - | - | 11004451, 4684694, 5096515, 7388024
MAR08731 | sarcosine [cytosol] <=> sarcosine [mitochondria] | several | - | - | -
MAR03850 | sarcosine [cytosol] => sarcosine [peroxisome] | several | - | - | - Closed in the default model.
Transport of L-Histidine by Hpt3 Or Hpt4 Peptide Transporters | H+ [lysosome] + histidine [lysosome] => H+ [cytosol] + histidine [cytosol] | several | - | SLC15A3 or SLC15A4 | 16289537, 12905028, 17681807
Transport of Leucylglycine by the Apical Pept1 Amino Acid Transporters | H+ [extracellular] + Leucyl-Glycine [extracellular] => H+ [cytosol] + Leucyl-Glycine [cytosol] | several | - | SLC15A1 | 7858848, 14965252, 14977407, 10330047 Closed in the default model.
Hydrolysis of Leucylglycine | H2O + Leucyl-Glycine => glycine + leucine | cytosol | - | - | - Closed in the default model.
Efflux of Alpha-Tocopherol into the Lyphatics in Chylomicrons | alpha-tocopherol [cytosol] + ATP [cytosol] + H2O [cytosol] => ADP [cytosol] + alpha-tocopherol [extracellular] + H+ [cytosol] + Pi [cytosol] | several | - | ABCA1 | 15213020, 17320165 Closed in the default model.
Transport of 3Aib_D into Mitochondria | D-3-amino-isobutanoate [cytosol] <=> D-3-amino-isobutanoate [mitochondria] | several | - | - | -
Diffusion of S-Adenosyl-L-Homocysteine | SAH [mitochondria] <=> SAH [cytosol] | several | - | - | 8283303
Transport of Q10 | ubiquinone [extracellular] <=> ubiquinone [cytosol] | several | - | - | -
Transport of dATP into Mitochondria | dATP [cytosol] => dATP [mitochondria] | several | - | - | 16816105, 17403938 Closed in the default model.
Transport of dCTP into Mitochondria | dCTP [cytosol] => dCTP [mitochondria] | several | - | - | 16816105, 17403938 Closed in the default model.
Transport of dGTP into Mitochondria | dGTP [cytosol] => dGTP [mitochondria] | several | - | - | 16816105, 17403938 Closed in the default model.
Transport of Dihydroxyacetone Phosphate into Cytosol | DHAP [mitochondria] => DHAP [cytosol] | several | - | - | - Closed in the default model.
MAR04393 | DHAP [cytosol] => DHAP [peroxisome] | several | - | - | 17045662 Closed in the default model.
Transport of dTTP into Mitochondria | dTTP [cytosol] => dTTP [mitochondria] | several | - | - | 16816105, 17403938 Closed in the default model.
Acid Phosphatase (FMN), Extracellular | H2O + FMN => Pi + riboflavin | extracellular | - | ACP1 or ALPI | - Closed in the default model.
MAR06505 | riboflavin [cytosol] <=> riboflavin [extracellular] | several | - | - | -
MAR08730 | ATP [cytosol] + H2O [cytosol] + riboflavin [extracellular] => ADP [cytosol] + H+ [cytosol] + Pi [cytosol] + riboflavin [cytosol] | several | - | SLC52A3 | - Closed in the default model.
Secretion of Riboflavin | ATP [cytosol] + H2O [cytosol] + riboflavin [cytosol] => ADP [cytosol] + H+ [cytosol] + Pi [cytosol] + riboflavin [extracellular] | several | - | SLC52A1 or SLC52A2 | 21854757, 20463145 Closed in the default model.
K Transport | H+ [cytosol] + K+ [extracellular] => H+ [extracellular] + K+ [cytosol] | several | - | - | - Closed in the default model.
Transport Reaction for Malate | malate [peroxisome] => malate [cytosol] | several | - | - | 17173541 Closed in the default model.
Transport of NAD into Mitochondria | NAD+ [cytosol] => NAD+ [mitochondria] | several | - | - | - Closed in the default model.
(R)-Pantetheine Amidohydrolase | H2O + pantetheine => pantothenate + cysteamine | extracellular | - | - | - Closed in the default model.
Cysteamine:Oxygen Oxidoreductase, Extracellular | O2 + cysteamine => H+ + hypotaurine | extracellular | - | - | - Closed in the default model.
MAR04721 | Na+ [extracellular] + pantothenate [extracellular] => Na+ [cytosol] + pantothenate [cytosol] | several | - | SLC5A6 | 10334869, 12603856, 17024033, 9516450
Release of Pantothenate | pantothenate [cytosol] => pantothenate [extracellular] | several | - | - | 21749321
MAR08930 | ATP [cytosol] + H2O [cytosol] + 2 Na+ [extracellular] + pantothenate [extracellular] => ADP [cytosol] + H+ [cytosol] + 2 Na+ [cytosol] + pantothenate [cytosol] + Pi [cytosol] | several | - | SLC5A6 | -
MAR09607 | 2 Na+ [extracellular] + pantothenate [extracellular] => 2 Na+ [cytosol] + pantothenate [cytosol] | several | - | SLC5A6 | -
Pantothenate Sodium Symporter Ii | ATP [cytosol] + H2O [cytosol] + Na+ [extracellular] + pantothenate [extracellular] => ADP [cytosol] + H+ [cytosol] + Na+ [cytosol] + pantothenate [cytosol] + Pi [cytosol] | several | - | SLC5A6 | 10329687, 10334869, 12646417, 15561972, 9516450
Transport of (R)-Pantothenate | pantothenate [extracellular] => pantothenate [cytosol] | several | - | - | - Closed in the default model.
Diphopshate Transporter, Mitochondrial | PPi [cytosol] <=> PPi [mitochondria] | several | - | - | -
Phosphopantetheine Adenylyltransferase, Extracellular | ATP + H+ + phosphopantetheine => PPi + dephospho-CoA | extracellular | - | - | - Closed in the default model.
Transport of Ubiquinol into Lymph | ubiquinol [cytosol] <=> ubiquinol [extracellular] | several | - | - | 17482886
Secretion of Sulfocysteine into Extracellular Space | S-Sulfo-L-Cysteine [cytosol] => S-Sulfo-L-Cysteine [extracellular] | several | - | - | 2621485 Closed in the default model.
Transport of Ubiquinol into Cytosol | ubiquinol [mitochondria] <=> ubiquinol [cytosol] | several | - | - | -
Transport of Ubiquinone into Mitochondria | ubiquinone [cytosol] <=> ubiquinone [mitochondria] | several | - | - | -
Transport of 3- (4-Hydroxyphenyl)Pyruvate | 4-hydroxyphenylpyruvate [extracellular] <=> 4-hydroxyphenylpyruvate [cytosol] | several | - | - | -
MAR06781 | 4-hydroxyphenylpyruvate [cytosol] + H+ [cytosol] => 4-hydroxyphenylpyruvate [mitochondria] + H+ [mitochondria] | several | - | - | - Closed in the default model.
Transport of 3-Methyl-2-Oxobutanoate | 3-methyl-2-oxobutyrate [extracellular] <=> 3-methyl-2-oxobutyrate [cytosol] | several | - | - | -
MAR03746 | 3-methyl-2-oxobutyrate [cytosol] => 3-methyl-2-oxobutyrate [mitochondria] | several | - | - | - Closed in the default model.
3-Methyl-2-Oxobutanoate Mitochondrial Transport via Proton Symport | 3-methyl-2-oxobutyrate [cytosol] + H+ [cytosol] => 3-methyl-2-oxobutyrate [mitochondria] + H+ [mitochondria] | several | - | - | 8428987
Transport of 3-Methyl-2-Oxopentanoate | 2-oxo-3-methylvalerate [extracellular] <=> 2-oxo-3-methylvalerate [cytosol] | several | - | - | -
MAR08093 | 2-oxo-3-methylvalerate [cytosol] + H+ [cytosol] => 2-oxo-3-methylvalerate [mitochondria] + H+ [mitochondria] | several | - | - | -
Transport of 4-Methyl-2-Oxopentanoate | 4-methyl-2-oxopentanoate [extracellular] <=> 4-methyl-2-oxopentanoate [cytosol] | several | - | - | -
MAR08099 | 4-methyl-2-oxopentanoate [cytosol] + H+ [cytosol] => 4-methyl-2-oxopentanoate [mitochondria] + H+ [mitochondria] | several | - | - | -
Transport of 5-S-Methyl-5-Thioadenosine | 5-methylthioadenosine [extracellular] <=> 5-methylthioadenosine [cytosol] | several | - | - | -
Transport of 5-Oxoprolinate | 2 Na+ [extracellular] + 5-oxoproline [extracellular] <=> 5-oxoproline [cytosol] + 2 Na+ [cytosol] | several | - | - | -
Transport of S-Adenosyl-L-Homocysteine | SAH [extracellular] => SAH [cytosol] | several | - | - | - Closed in the default model.
Transport of 5-Amino-1- (5-Phospho-D-Ribosyl)Imidazole-4-Carboxamide | AICAR [extracellular] => AICAR [cytosol] | several | 1.1.1.44 | - | - Closed in the default model.
Transport of Anthranilate | anthranilate [extracellular] <=> anthranilate [cytosol] | several | - | - | -
Transport of N-Carbamoyl-L-Aspartate | N-carbamoyl-L-aspartate [extracellular] <=> N-carbamoyl-L-aspartate [cytosol] | several | - | - | -
Transport of Glyceraldehyde | Na+ [extracellular] + glyceraldehyde [extracellular] <=> glyceraldehyde [cytosol] + Na+ [cytosol] | several | - | - | -
Transport of L-Kynurenine | kynurenine [extracellular] => kynurenine [cytosol] | several | - | SLC43A1 or SLC43A2 | - Closed in the default model.
Transport of 3-Ureidopropionate | H+ [extracellular] + 3-ureidopropionate [extracellular] => 3-ureidopropionate [cytosol] + H+ [cytosol] | several | - | - | - Closed in the default model.
Transport of 3-Ureidopropionate | 3-ureidopropionate [extracellular] => 3-ureidopropionate [cytosol] | several | - | - | - Closed in the default model.
Transport of Kynurenic Acid | 4-hydroxy-2-quinolinecarboxylic acid [extracellular] => 4-hydroxy-2-quinolinecarboxylic acid [cytosol] | several | - | - | - Closed in the default model.
Transport of 3-Hydroxyanthranilate | 3-hydroxyanthranilate [extracellular] <=> 3-hydroxyanthranilate [cytosol] | several | - | - | -
Transport of 2-Phospho-D-Glycerate | 2-phospho-D-glycerate [extracellular] <=> 2-phospho-D-glycerate [cytosol] | several | - | - | -
Transport of Choline Phosphate | phosphocholine [extracellular] <=> phosphocholine [cytosol] | several | - | - | -
MAR08244 | phosphocholine [cytosol] => phosphocholine [lysosome] | several | - | - | - Closed in the default model.
MAR08243 | phosphocholine [cytosol] => phosphocholine [Golgi apparatus] | several | - | - | - Closed in the default model.
Choline Phosphate Intracellular Transport | phosphocholine [cytosol] => phosphocholine [nucleus] | several | - | - | - Closed in the default model.
Transport of Cystine | L-cystathionine [extracellular] <=> L-cystathionine [cytosol] | several | - | - | -
Transport of dCMP | dCMP [extracellular] <=> dCMP [cytosol] | several | - | - | -
DCMPtm | dCMP [mitochondria] <=> dCMP [cytosol] | several | - | - | -
Transport of Dihydroxyacetone Phosphate | DHAP [extracellular] => DHAP [cytosol] | several | - | - | - Closed in the default model.
Transport of Dimethylglycine | dimethylglycine [extracellular] <=> dimethylglycine [cytosol] | several | - | - | -
MAR08438 | dimethylglycine [cytosol] => dimethylglycine [mitochondria] | several | - | - | - Closed in the default model.
Transport of Fumarate | fumarate [extracellular] <=> fumarate [cytosol] | several | - | - | -
MAR03971 | fumarate [cytosol] + Pi [mitochondria] => fumarate [mitochondria] + Pi [cytosol] | several | - | SLC25A10 | - Closed in the default model.
MAR06521 | fumarate [cytosol] + thiosulfate [mitochondria] => fumarate [mitochondria] + thiosulfate [cytosol] | several | - | SLC25A10 | - Closed in the default model.
MAR08741 | fumarate [cytosol] + sulfite [mitochondria] => fumarate [mitochondria] + sulfite [cytosol] | several | - | SLC25A10 | - Closed in the default model.
MAR08742 | fumarate [cytosol] + sulfate [mitochondria] => fumarate [mitochondria] + sulfate [cytosol] | several | - | SLC25A10 | - Closed in the default model.
Transport of Glycerophosphocholine | sn-glycerol-3-PC [extracellular] <=> sn-glycerol-3-PC [cytosol] | several | - | - | -
Transport of D-Glucuronate | glucuronate [extracellular] <=> glucuronate [cytosol] | several | - | - | -
MAR08887 | glucuronate [cytosol] + H+ [cytosol] <=> glucuronate [lysosome] + H+ [lysosome] | several | - | SLC17A5 | -
MAR08886 | glucuronate [cytosol] => glucuronate [endoplasmic reticulum] | several | - | - | - Closed in the default model.
Transport of Xanthine | xanthine [extracellular] <=> xanthine [cytosol] | several | - | - | -
MAR04647 | xanthine [cytosol] => xanthine [peroxisome] | several | - | - | - Closed in the default model.
Transport of XMP | xanthosine-5-phosphate [extracellular] => xanthosine-5-phosphate [cytosol] | several | - | - | - Closed in the default model.
Transport of Xanthosine | xanthosine [extracellular] <=> xanthosine [cytosol] | several | - | - | -
Transport of 3-Phospho-D-Glycerate | 3-phospho-D-glycerate [extracellular] <=> 3-phospho-D-glycerate [cytosol] | several | - | - | -
MAR04367 | 3-phospho-D-glycerate [cytosol] => 3-phospho-D-glycerate [mitochondria] | several | - | - | 4358819 Closed in the default model.
Transport of UDP-Glucuronate | UDP-glucuronate [extracellular] <=> UDP-glucuronate [cytosol] | several | - | - | -
MAR07568 | UDP-glucuronate [cytosol] + UDP-N-acetylglucosamine [cytosol] => 2 H+ [cytosol] + hyaluronan biosynthesis, precursor 1 [extracellular] + 2 UDP [cytosol] | several | 2.4.1.212 | HAS3 or HAS1 or HAS2 | - Closed in the default model.
MAR07569 | hyaluronan biosynthesis, precursor 1 [extracellular] + UDP-glucuronate [cytosol] + UDP-N-acetylglucosamine [cytosol] => 2 H+ [cytosol] + hyaluronate [extracellular] + 2 UDP [cytosol] | several | 2.4.1.212 | HAS3 or HAS1 or HAS2 | - Closed in the default model.
MAR07570 | hyaluronate [extracellular] => hyaluronate [lysosome] | several | - | - | -
MAR04123 | UDP-glucuronate [cytosol] => UDP-glucuronate [endoplasmic reticulum] | several | - | - | 16611737, 18307097 Closed in the default model.
Transport of IMP | IMP [extracellular] <=> IMP [cytosol] | several | - | - | -
Transport of Glycerophosphoric Acid | sn-glycerol-3-phosphate [extracellular] <=> sn-glycerol-3-phosphate [cytosol] | several | - | - | -
MAR06389 | Pi [mitochondria] + sn-glycerol-3-phosphate [cytosol] => Pi [cytosol] + sn-glycerol-3-phosphate [mitochondria] | several | - | SLC37A1 | 12811562 Closed in the default model.
MAR08891 | sn-glycerol-3-phosphate [cytosol] => sn-glycerol-3-phosphate [mitochondria] | several | - | - | -
MAR05414 | sn-glycerol-3-phosphate [cytosol] => sn-glycerol-3-phosphate [peroxisome] | several | - | - | 17045662 Closed in the default model.
Formation of Glycerol-3-Phosphate | Glycerol 2-Phosphate <=> sn-glycerol-3-phosphate | cytosol | 3.1.1.4 | - | 182119, 3829393
Transport of Nicotinate D-Ribonucleotide | nicotinate ribonucleotide [extracellular] => nicotinate ribonucleotide [cytosol] | several | - | - | - Closed in the default model.
MAR04275 | nicotinate ribonucleotide [cytosol] <=> nicotinate ribonucleotide [nucleus] | several | - | - | -
Transport of Orotidylic Acid | orotidine-5-phosphate [extracellular] <=> orotidine-5-phosphate [cytosol] | several | - | - | -
Heme Transport by ABCg2 | ATP [cytosol] + H2O [cytosol] + heme [cytosol] => ADP [cytosol] + H+ [cytosol] + heme [extracellular] + Pi [cytosol] | several | - | ABCG2 | - Closed in the default model.
Transport of L-Arginosuccinic Acid | argininosuccinate [cytosol] => argininosuccinate [extracellular] | several | - | - | -
Transport of Azelaic Acid (C08261, Azelate), Extracellular | azelaic acid [cytosol] <=> azelaic acid [extracellular] | several | - | - | -
Secretion of 3-Methyl-Thio-Propionate | 3-Methyl-Thio-Propionate [cytosol] => 3-Methyl-Thio-Propionate [extracellular] | several | 3.1.1.3 | - | 3899101, 3085650, 1770796, 3689352 Closed in the default model.
Transport of Phenyl Lactate | H+ [cytosol] + Phenyllactate [cytosol] => H+ [extracellular] + Phenyllactate [extracellular] | several | 3.1.1.4 | - | - Closed in the default model.
Transport of 21-Hydroxypregnenolone, Active Transport | 21-hydroxypregnenolone [cytosol] + ATP [cytosol] + H2O [cytosol] => ADP [cytosol] + H+ [cytosol] + Pi [cytosol] + 21-hydroxypregnenolone [extracellular] | several | 3.1.1.4 | - | - Closed in the default model.
Transport of 21-Hydroxypregnenolone, Diffusion | 21-hydroxypregnenolone [cytosol] <=> 21-hydroxypregnenolone [extracellular] | several | 3.1.1.4 | - | -
Transport of 3- (4-Hydroxyphenyl)Lactate | 4-hydroxyphenyllactate [cytosol] + H+ [cytosol] <=> H+ [extracellular] + 4-hydroxyphenyllactate [extracellular] | several | 3.1.1.4 | - | -
Transport of 3- (3-Hydroxy-Phenyl)Propionate Hydroxy Derivative Glucuronide into Urine | 3-(3-Hydroxy-Phenyl)Propionate Hydroxy Derivative Glucuronide [cytosol] <=> 3-(3-Hydroxy-Phenyl)Propionate Hydroxy Derivative Glucuronide [extracellular] | several | 3.1.1.4 | - | 11375750
Transpot of 3-Hydroxypropionate | hydracrylate [cytosol] <=> hydracrylate [extracellular] | several | 3.1.1.4 | - | -
Transport of 3-Methoxytyramine, Diffusion | 3-methoxytyramine [cytosol] => 3-methoxytyramine [extracellular] | several | 3.1.1.4 | - | - Closed in the default model.
Transport of 3-Ureidoisobutyrate, Diffusion | 3-ureidoisobutyrate [cytosol] => 3-ureidoisobutyrate [extracellular] | several | 3.1.1.4 | - | - Closed in the default model.
Diffusion of 4-Acetamidobutanoate | 4-acetamidobutanoate [extracellular] <=> 4-acetamidobutanoate [cytosol] | several | 3.1.1.4 | - | -
Transport of 4- (Trimethylammonio)Butanoate, Sodium Symport | gamma-butyrobetaine [cytosol] + Na+ [cytosol] => Na+ [extracellular] + gamma-butyrobetaine [extracellular] | several | 3.1.1.4 | - | - Closed in the default model.
Transport of 4- (Trimethylammonio)Butanoate, Proton Symport | gamma-butyrobetaine [cytosol] + H+ [cytosol] <=> H+ [extracellular] + gamma-butyrobetaine [extracellular] | several | 3.1.1.4 | - | -
Transport of 5, 6-Dihydrouracil, Sodium Symport | 5,6-Dihydrouracil [cytosol] + Na+ [cytosol] <=> Na+ [extracellular] + 5,6-Dihydrouracil [extracellular] | several | 3.1.1.4 | - | -
Transport of 5, 6-Dihydrouracil, Diffusion | 5,6-Dihydrouracil [cytosol] => 5,6-Dihydrouracil [extracellular] | several | 3.1.1.4 | - | - Closed in the default model.
Transport of 5(S)-HPETE, Active Transport | 5(S)-HPETE [cytosol] + ATP [cytosol] + H2O [cytosol] => ADP [cytosol] + H+ [cytosol] + Pi [cytosol] + 5(S)-HPETE [extracellular] | several | 3.1.1.4 | - | 9831619, 5555776, 23104810 Closed in the default model.
Transport of 5(S)-HPETE, Diffusion | 5(S)-HPETE [cytosol] <=> 5(S)-HPETE [extracellular] | several | 3.1.1.4 | - | -
D-Arabitol Transport via Diffusion | D-Arabitol [extracellular] => D-Arabitol [cytosol] | several | 3.1.1.4 | - | - Closed in the default model.
D-Arabitol Transport in via Proton Symporter | H+ [extracellular] + D-Arabitol [extracellular] <=> H+ [cytosol] + D-Arabitol [cytosol] | several | 3.1.1.4 | - | -
Transport of N-Acetyl-L-Glutamate, Diffusion | N-acetyl-L-glutamate [cytosol] => N-acetyl-L-glutamate [extracellular] | several | 3.1.1.4 | - | - Closed in the default model.
Intra-Cellular Transport of Acetyl-Glycine | Acetyl-Glycine [mitochondria] <=> Acetyl-Glycine [cytosol] | several | 3.1.1.4 | - | 24816252
Extracellular Transport of Acetyl-Glycine | Acetyl-Glycine [cytosol] <=> Acetyl-Glycine [extracellular] | several | 3.1.1.4 | - | 24816252
Intracellular Transport of Acetyl-Lysine | Acetyl-L-Lysine [mitochondria] => Acetyl-L-Lysine [cytosol] | several | 3.1.1.4 | - | - Closed in the default model.
Transport of Acetyl-Lysine, Extracellular | Acetyl-L-Lysine [cytosol] => Acetyl-L-Lysine [extracellular] | several | 3.1.1.4 | - | - Closed in the default model.
Diffusion of N(2)-Acetyl-L-Ornithine | N-acetylornithine [cytosol] <=> N-acetylornithine [extracellular] | several | 3.1.1.4 | - | -
Intra-Cellular Transport of Acetyl-Threonine | Acetyl-Threonine [mitochondria] => Acetyl-Threonine [cytosol] | several | 3.1.1.4 | - | 24816252 Closed in the default model.
Extracellular Transport of Acetyl-Threonine | Acetyl-Threonine [cytosol] => Acetyl-Threonine [extracellular] | several | 3.1.1.4 | - | 24816252 Closed in the default model.
Transport of Adipic Acid, Diffusion | Adipic Acid [cytosol] <=> Adipic Acid [extracellular] | several | 3.1.1.4 | - | 20086080, 16829065, 19801636, 10446294
Secretion of 2-Hydroxyadipic Acid | 2-Hydroxyadipic Acid [cytosol] => 2-Hydroxyadipic Acid [extracellular] | several | 3.1.1.4 | - | - Closed in the default model.
Transport of Allantoin | allantoin [cytosol] <=> allantoin [extracellular] | several | 3.1.1.4 | - | -
Transport of S-Adenosyl-L-Methionine, Paracellular Transport | SAM [cytosol] <=> SAM [extracellular] | several | 3.1.1.4 | - | 15901349
Secretion of 19-Hydroxyandrost-4-Ene-3, 17-Dione | 19-Hydroxyandrost-4-Ene-3,17-Dione [cytosol] => 19-Hydroxyandrost-4-Ene-3,17-Dione [extracellular] | several | 3.1.2.2 | - | - Closed in the default model.
Transport of Biliverdin | biliverdin [cytosol] + Na+ [cytosol] <=> Na+ [extracellular] + biliverdin [extracellular] | several | 3.1.2.2 | - | -
(S)-2-Aminobutanoate | (S)-2-aminobutanoate [cytosol] <=> (S)-2-aminobutanoate [extracellular] | several | 3.1.2.2 | - | -
Transport of N-Acetylmethionine, Extracellular | Na+ [cytosol] + N-acetylmethionine [cytosol] => Na+ [extracellular] + N-acetylmethionine [extracellular] | several | 3.1.4.2 | SLC13A3 | 15337171, 21554324 Closed in the default model.
Transport of N-Acetylmethionine, Intracellular | N-acetylmethionine [cytosol] => N-acetylmethionine [mitochondria] | several | 3.5.1.17 | - | 15337171, 21554324 Closed in the default model.
Transport of Lithocholate, Intracellular | lithocholate [endoplasmic reticulum] => lithocholate [cytosol] | several | - | - | - Closed in the default model.
Transport of Lithocholate, Intracellular | lithocholate [peroxisome] => lithocholate [cytosol] | several | - | - | - Closed in the default model.
Transport of Deoxycholate | 3alpha,12alpha-dihydroxy-5beta-cholanate [cytosol] + ATP [cytosol] + H2O [cytosol] => ADP [cytosol] + H+ [cytosol] + Pi [cytosol] + 3alpha,12alpha-dihydroxy-5beta-cholanate [extracellular] | several | - | ABCB11 or ABCC3 or ABCC11 | - Closed in the default model.
Transport of 13(S)-HPODE, Active | 13(S)-HPODE [cytosol] + ATP [cytosol] + H2O [cytosol] => ADP [cytosol] + H+ [cytosol] + Pi [cytosol] + 13(S)-HPODE [extracellular] | several | - | - | 9831619, 5555776, 23104810 Closed in the default model.
Transport of 13(S)-HPODE, Diffusion | 13(S)-HPODE [cytosol] <=> 13(S)-HPODE [extracellular] | several | - | - | -
Transport of 5(S)-HETE, Active Transport | 5(S)-HETE [cytosol] + ATP [cytosol] + H2O [cytosol] => ADP [cytosol] + H+ [cytosol] + Pi [cytosol] + 5(S)-HETE [extracellular] | several | - | - | 9831619, 5555776, 23104810 Closed in the default model.
Transport of 5(S)-HETE, Diffusion | 5(S)-HETE [cytosol] <=> 5(S)-HETE [extracellular] | several | - | - | -
Transport of Taurodeoxycholate | ATP [cytosol] + H2O [cytosol] + taurodeoxycholate [cytosol] => ADP [cytosol] + H+ [cytosol] + Pi [cytosol] + taurodeoxycholate [extracellular] | several | - | ABCB11 or ABCC3 or ABCC11 | - Closed in the default model.
Transport of Prostaglandin A2, Intracellular | prostaglandin A2 [mitochondria] => prostaglandin A2 [cytosol] | several | - | - | - Closed in the default model.
Transport of Lipoxin A4, Proton Symport | H+ [cytosol] + lipoxin A4 [cytosol] <=> H+ [extracellular] + lipoxin A4 [extracellular] | several | - | - | 7810593
Transport of Lipoxin B4, Proton Symport | H+ [cytosol] + lipoxin B4 [cytosol] => H+ [extracellular] + lipoxin B4 [extracellular] | several | - | - | 7810593 Closed in the default model.
Transport of Anandamide, Diffusion | anandamide [cytosol] <=> anandamide [extracellular] | several | - | - | 15979096, 15930521
Transport of 5, 6-EET, Active Transport | 5,6-EET [cytosol] + ATP [cytosol] + H2O [cytosol] => ADP [cytosol] + H+ [cytosol] + Pi [cytosol] + 5,6-EET [extracellular] | several | - | - | 9831619, 5555776, 23104810 Closed in the default model.
Transport of 5, 6-EET, Diffusion | 5,6-EET [cytosol] <=> 5,6-EET [extracellular] | several | - | - | -
Transport of 8, 9-EET, Diffusion | 8,9-EET [cytosol] <=> 8,9-EET [extracellular] | several | - | - | -
Transport of 8, 9-EET, Active Transport | 8,9-EET [cytosol] + ATP [cytosol] + H2O [cytosol] => ADP [cytosol] + H+ [cytosol] + Pi [cytosol] + 8,9-EET [extracellular] | several | - | - | 9831619, 5555776, 23104810 Closed in the default model.
Transport of 9 (10)-Epome, Active Transport | 9(10)-EpOME [cytosol] + ATP [cytosol] + H2O [cytosol] => ADP [cytosol] + H+ [cytosol] + Pi [cytosol] + 9(10)-EpOME [extracellular] | several | - | - | 9831619, 5555776, 23104810 Closed in the default model.

Subsystem: Transport reactions